One subsystem of Generic genome-scale metabolic model of Homo sapiens (QuantitativeBiology/ai-hackathon-humangem), a genome-scale metabolic model of Homo sapiens: 66 reactions and 65 genes.

1. cytochrome P450 (testosterone), EC 1.14.14.1
   2 H+ + O2 + testosterone -> 19-hydroxytestosterone + H2O  (cytosol)
   Genes: CYP19A1
   Evidence: PMID 34095690 Closed in the default model.

2. cytochrome P450 (19-hydroxytestosterone), EC 1.14.14.1
   19-hydroxytestosterone + 2 H+ + O2 -> 19-oxo-testosterone + 2 H2O  (cytosol)
   Genes: CYP19A1
   Evidence: PMID 34095690 Closed in the default model.

3. cytochrome P450 (19-oxo-testosterone), EC 1.14.14.1
   19-oxo-testosterone + NADPH + O2 -> estradiol-17beta + formate + H2O + NADP+  (cytosol)
   Genes: CYP19A1
   Evidence: PMID 34095690 Closed in the default model.

4. Estradiol-17beta:NADP+ 17-oxidoreductase, EC 1.1.1.62
   estrone + H+ + NADPH <-> estradiol-17beta + NADP+  (cytosol)
   Genes: HSD17B6 or HSD17B2 or HSD17B1 or HSD17B7 or HSD17B12 or HSD17B11 or HSD17B8
   Evidence: PMID 19027824

5. unspecific monooxygenase (estradiol-17beta), EC 1.14.14.1
   estradiol-17beta + H+ + NADPH + O2 -> 2-hydroxyestradiol-17beta + H2O + NADP+  (cytosol)
   Genes: CYP3A43 or CYP2D6 or CYP3A5 or CYP2C18 or CYP2E1 or CYP2J2 or CYP19A1 or CYP1B1 or CYP2C9 or CYP2C8 or CYP1A1 or CYP1A2 or CYP4B1 or CYP3A4 or CYP3A7 or CYP2C19 or CYP2S1 or CYP4F11 or CYP4Z1 or CYP4F12 or CYP2B6 or CYP2F1 or CYP2A13 or CYP2A7 or CYP2A6
   Evidence: PMID 9380738

6. catechol O-methyltransferase (2-hydroxy-3-methoxy-17beta-estradiol), EC 2.1.1.6
   2-hydroxy-3-methoxy-17beta-estradiol + H+ + SAH <-> 2-hydroxyestradiol-17beta + SAM  (cytosol)
   Genes: COMT or LRRC51
   Evidence: PMID 9380738, 11559542, 9380738, 11559542, 11559542, 9380738, 9380738, 11559542

7. catechol O-methyltransferase (2-hydroxyestradiol-17beta), EC 2.1.1.6
   2-hydroxyestradiol-17beta + SAM <-> 2-methoxyestradiol-17beta + H+ + SAH  (cytosol)
   Genes: COMT or LRRC51
   Evidence: PMID 11559542

8. peroxidase (17beta-estradiol-2,3-semiquinone), EC 1.11.1.7, 1.11.1.8, 1.11.2.2
   17beta-estradiol-2,3-semiquinone + 2 H2O <-> 2-hydroxyestradiol-17beta + H+ + H2O2  (cytosol)
   Genes: MPO or TPO or PRDX6 or EPX or LPO

9. cytochrome P450 (estradiol-17beta), EC 1.14.14.55
   estradiol-17beta + H+ + NADPH + O2 -> 4-hydroxy-17beta-estradiol + H2O + NADP+  (cytosol)
   Genes: CYP3A4
   Evidence: PMID 1449532, 9380738, 9380738, 1449532, 1449532, 9380738, 9380738, 1449532 Closed in the default model.

10. catechol O-methyltransferase (4-hydroxy-17beta-estradiol), EC 2.1.1.6
   4-hydroxy-17beta-estradiol + SAM <-> 4-methoxy-17beta-estradiol + H+ + SAH  (cytosol)
   Genes: COMT or LRRC51
   Evidence: PMID 9380738, 11559542, 11559542, 11559542, 11559542, 9380738, 9380738, 9380738

11. peroxidase (17beta-estradiol-3,4-semiquinone), EC 1.11.1.7, 1.11.1.8, 1.11.2.2
   17beta-estradiol-3,4-semiquinone + 2 H2O <-> 4-hydroxy-17beta-estradiol + H2O2  (cytosol)
   Genes: MPO or TPO or PRDX6 or EPX or LPO

12. 19-hydroxyandrostenedione,NADPH-hemoprotein reductase:oxygen 19-oxidoreductase, EC 1.14.14.1
   4-androstene-3,17-dione + 2 H+ + O2 -> 19-hydroxyandrostenedione + H2O  (cytosol)
   Genes: CYP19A1
   Evidence: PMID 34095690 Closed in the default model.

13. cytochrome P450 (19-hydroxyandrostenedione), EC 1.14.14.1
   19-hydroxyandrostenedione + 2 H+ + O2 -> 19-oxoandrostenedione + 2 H2O  (cytosol)
   Genes: CYP19A1
   Evidence: PMID 34095690 Closed in the default model.

14. cytochrome P450 (19-oxoandrostenedione), EC 1.14.14.1
   19-oxoandrostenedione + NADPH + O2 -> estrone + formate + H2O + NADP+  (cytosol)
   Genes: CYP19A1
   Evidence: PMID 34095690 Closed in the default model.

15. 3'-Phosphoadenylylsulfate:estrone 3-sulfotransferase, EC 2.8.2.4
   estrone + PAPS -> estrone 3-sulfate + H+ + PAP  (cytosol)
   Genes: SULT1E1 or SULT1A1 or SULT1A3

16. Estrone 3-sulfate sulfohydrolase, EC 3.1.6.1, 3.1.6.2
   estrone 3-sulfate + H2O -> estrone + H+ + sulfate  (cytosol)
   Genes: STS
   Evidence: PMID 37951289

17. cytochrome P450 (estrone), EC 1.14.14.55
   estrone + H+ + NADPH + O2 -> 4-hydroxyestrone + H2O + NADP+  (cytosol)
   Genes: CYP3A4
   Evidence: PMID 9380738, 1449532, 9380738, 9380738, 9380738, 1449532, 1449532, 1449532 Closed in the default model.

18. catechol O-methyltransferase (4-hydroxyestrone), EC 2.1.1.6
   4-hydroxyestrone + SAM <-> 4-methoxyestrone + H+ + SAH  (cytosol)
   Genes: COMT or LRRC51
   Evidence: PMID 9380738, 11559542, 11559542, 11559542, 9380738, 11559542, 9380738, 9380738

19. peroxidase (4-hydroxyestrone), EC 1.11.1.7, 1.11.1.8, 1.11.2.2
   4-hydroxyestrone + H+ + H2O2 <-> estrone-3,4-semiquinone + 2 H2O  (cytosol)
   Genes: MPO or TPO or PRDX6 or EPX or LPO

20. estrone-3,4-semiquinone to estrone-3,4-quinone conversion
   estrone-3,4-semiquinone + O2 -> estrone-3,4-quinone + H+ + O2-  (cytosol)
   Evidence: PMID 9380738, 9380738, 9380738

21. glutathione transferase (4-hydroxyestrone-2-S-glutathione), EC 2.5.1.18
   4-hydroxyestrone-2-S-glutathione <-> estrone-3,4-quinone + GSH  (cytosol)
   Genes: MGST1 or GSTO2 or GSTP1 or MGST2 or GSTZ1 or GSTT2B or GSTM1 or GSTM5 or GSTM3 or MGST3 or GSTO1 or HPGDS or GSTM4 or GSTA4 or GSTA3 or GSTA5 or GSTK1 or GSTM2 or GSTA1 or GSTA2
   Evidence: PMID 9380738, 12119004, 12119004, 12119004, 9380738, 12119004, 9380738, 9380738

22. glutathione transferase (2-hydroxyestrone-1-S-glutathione), EC 2.5.1.18
   2-hydroxyestrone-1-S-glutathione <-> estrone-2,3-quinone + GSH  (cytosol)
   Genes: MGST1 or GSTO2 or GSTP1 or MGST2 or GSTZ1 or GSTT2B or GSTM1 or GSTM5 or GSTM3 or MGST3 or GSTO1 or HPGDS or GSTM4 or GSTA4 or GSTA3 or GSTA5 or GSTK1 or GSTM2 or GSTA1 or GSTA2
   Evidence: PMID 9380738, 12119004, 12119004, 12119004, 12119004, 9380738, 9380738, 9380738

23. glutathione transferase (2-hydroxyestrone-4-S-glutathione), EC 2.5.1.18
   2-hydroxyestrone-4-S-glutathione <-> estrone-2,3-quinone + GSH  (cytosol)
   Genes: MGST1 or GSTO2 or GSTP1 or MGST2 or GSTZ1 or GSTT2B or GSTM1 or GSTM5 or GSTM3 or MGST3 or GSTO1 or HPGDS or GSTM4 or GSTA4 or GSTA3 or GSTA5 or GSTK1 or GSTM2 or GSTA1 or GSTA2
   Evidence: PMID 9380738

24. glutathione transferase (17beta-estradiol-3,4-quinone), EC 2.5.1.18
   17beta-estradiol-3,4-quinone + GSH <-> 4-hydroxy-17beta-estradiol-2-S-glutathione  (cytosol)
   Genes: MGST1 or GSTO2 or GSTP1 or MGST2 or GSTZ1 or GSTT2B or GSTM1 or GSTM5 or GSTM3 or MGST3 or GSTO1 or HPGDS or GSTM4 or GSTA4 or GSTA3 or GSTA5 or GSTK1 or GSTM2 or GSTA1 or GSTA2
   Evidence: PMID 12119004, 9380738, 9380738, 12119004, 9380738, 12119004, 9380738, 12119004

25. glutathione transferase (17beta-estradiol-2,3-quinone), EC 2.5.1.18
   17beta-estradiol-2,3-quinone + GSH <-> 2-hydroxy-17beta-estradiol-4-S-glutathione  (cytosol)
   Genes: MGST1 or GSTO2 or GSTP1 or MGST2 or GSTZ1 or GSTT2B or GSTM1 or GSTM5 or GSTM3 or MGST3 or GSTO1 or HPGDS or GSTM4 or GSTA4 or GSTA3 or GSTA5 or GSTK1 or GSTM2 or GSTA1 or GSTA2
   Evidence: PMID 9705753

26. glutathione transferase (17beta-estradiol-2,3-quinone), EC 2.5.1.18
   17beta-estradiol-2,3-quinone + GSH <-> 2-hydroxy-17beta-estradiol-1-S-glutathione  (cytosol)
   Genes: MGST1 or GSTO2 or GSTP1 or MGST2 or GSTZ1 or GSTT2B or GSTM1 or GSTM5 or GSTM3 or MGST3 or GSTO1 or HPGDS or GSTM4 or GSTA4 or GSTA3 or GSTA5 or GSTK1 or GSTM2 or GSTA1 or GSTA2
   Evidence: PMID 9380738

27. unspecific monooxygenase (estrone), EC 1.14.14.1
   estrone + H+ + NADPH + O2 -> 16alpha-hydroxyestrone + H2O + NADP+  (cytosol)
   Genes: CYP3A43 or CYP2D6 or CYP3A5 or CYP2E1 or CYP2J2 or CYP19A1 or CYP1B1 or CYP2C9 or CYP2C8 or CYP1A1 or CYP1A2 or CYP4B1 or CYP2U1 or CYP3A4 or CYP3A7 or CYP2C19 or CYP2S1 or CYP4F11 or CYP4F8 or CYP2B6 or CYP2F1 or CYP2A13 or CYP2A7 or CYP2A6
   Evidence: PMID 12038704, 10337002

28. cytochrome P450 (estrone), EC 1.14.14.55
   estrone + H+ + NADPH + O2 -> 2-hydroxyestrone + H2O + NADP+  (cytosol)
   Genes: CYP3A4
   Evidence: PMID 9380738, 1449532, 9380738, 1449532, 9380738, 1449532, 9380738, 1449532 Closed in the default model.

29. S-adenosyl-L-methionine:2-Hydroxyestrone O-methyltransferase, EC 2.1.1.6
   2-hydroxyestrone + SAM <-> 2-methoxyestrone + H+ + SAH  (cytosol)
   Genes: COMT or LRRC51
   Evidence: PMID 11559542, 9380738, 11559542, 9380738, 9380738, 11559542, 11559542, 9380738

30. catechol O-methyltransferase (2-hydroxy-3-methoxyestrone), EC 2.1.1.6
   2-hydroxy-3-methoxyestrone + H+ + SAH <-> 2-hydroxyestrone + SAM  (cytosol)
   Genes: COMT or LRRC51
   Evidence: PMID 9380738, 9380738, 11559542, 11559542, 9380738, 9380738, 11559542, 11559542

31. peroxidase (2-hydroxyestrone), EC 1.11.1.7, 1.11.1.8, 1.11.2.2
   2-hydroxyestrone + H+ + H2O2 <-> estrone-2,3-semiquinone + 2 H2O  (cytosol)
   Genes: MPO or TPO or PRDX6 or EPX or LPO

32. estrone-2,3-semiquinone to estrone-2,3-quinone conversion
   estrone-2,3-semiquinone + O2 -> estrone-2,3-quinone + H+ + O2-  (cytosol)
   Evidence: PMID 9380738, 9380738, 9380738

33. unspecific monooxygenase (estradiol-17beta), EC 1.14.14.1
   estradiol-17beta + H+ + NADPH + O2 -> 2-hydroxyestradiol-17beta + H2O + NADP+  (endoplasmic reticulum)
   Genes: CYP3A43 or CYP2D6 or CYP3A5 or CYP2E1 or CYP19A1 or CYP1B1 or CYP2C9 or CYP2C8 or CYP1A1 or CYP1A2 or CYP4B1 or CYP2U1 or CYP3A4 or CYP3A7 or CYP2C19 or CYP2S1 or CYP4F11 or CYP4Z1 or CYP4F12 or CYP4F8 or CYP2B6 or CYP2F1 or CYP2A13 or CYP2A7 or CYP2A6
   Evidence: PMID 9380738

34. cytochrome P450 (estradiol-17beta), EC 1.14.14.55
   estradiol-17beta + H+ + NADPH + O2 -> 4-hydroxy-17beta-estradiol + H2O + NADP+  (endoplasmic reticulum)
   Genes: CYP3A4
   Evidence: PMID 1449532, 9380738, 9380738, 1449532, 1449532, 9380738, 9380738, 1449532 Closed in the default model.

35. cytochrome P450 (estrone), EC 1.14.14.55
   estrone + H+ + NADPH + O2 -> 4-hydroxyestrone + H2O + NADP+  (lysosome)
   Genes: CYP3A4
   Evidence: PMID 9380738, 1449532, 9380738, 9380738, 9380738, 1449532, 1449532, 1449532 Closed in the default model.

36. peroxidase (4-hydroxyestrone), EC 1.11.1.7, 1.11.1.8, 1.11.2.2
   4-hydroxyestrone + H+ + H2O2 <-> estrone-3,4-semiquinone + 2 H2O  (lysosome)
   Genes: MPO or PRDX6 or EPX or LPO

37. cytochrome P450 (estrone), EC 1.14.14.55
   estrone + H+ + NADPH + O2 -> 4-hydroxyestrone + H2O + NADP+  (endoplasmic reticulum)
   Genes: CYP3A4
   Evidence: PMID 9380738, 1449532, 9380738, 9380738, 9380738, 1449532, 1449532, 1449532 Closed in the default model.

38. peroxidase (4-hydroxyestrone), EC 1.11.1.7, 1.11.1.8, 1.11.2.2
   4-hydroxyestrone + H+ + H2O2 <-> estrone-3,4-semiquinone + 2 H2O  (endoplasmic reticulum)
   Genes: MPO or TPO or PRDX6 or EPX or LPO

39. unspecific monooxygenase (estrone), EC 1.14.14.1
   estrone + H+ + NADPH + O2 -> 16alpha-hydroxyestrone + H2O + NADP+  (endoplasmic reticulum)
   Genes: CYP3A43 or CYP2D6 or CYP3A5 or CYP2C18 or CYP2E1 or CYP2J2 or CYP19A1 or CYP1B1 or CYP2C9 or CYP2C8 or CYP1A1 or CYP1A2 or CYP4B1 or CYP3A4 or CYP3A7 or CYP2C19 or CYP2S1 or CYP4F11 or CYP4Z1 or CYP2B6 or CYP2F1 or CYP2A13 or CYP2A7 or CYP2A6
   Evidence: PMID 12038704, 10337002

40. cytochrome P450 (estrone), EC 1.14.14.55
   estrone + H+ + NADPH + O2 -> 2-hydroxyestrone + H2O + NADP+  (lysosome)
   Genes: CYP3A4
   Evidence: PMID 9380738, 1449532, 9380738, 1449532, 9380738, 1449532, 9380738, 1449532 Closed in the default model.

41. peroxidase (2-hydroxyestrone), EC 1.11.1.7, 1.11.1.8, 1.11.2.2
   2-hydroxyestrone + H+ + H2O2 <-> estrone-2,3-semiquinone + 2 H2O  (lysosome)
   Genes: MPO or TPO or PRDX6 or EPX or LPO

42. cytochrome P450 (estrone), EC 1.14.14.55
   estrone + H+ + NADPH + O2 -> 2-hydroxyestrone + H2O + NADP+  (endoplasmic reticulum)
   Genes: CYP3A4
   Evidence: PMID 9380738, 1449532, 9380738, 1449532, 9380738, 1449532, 9380738, 1449532 Closed in the default model.

43. S-adenosyl-L-methionine:2-Hydroxyestrone O-methyltransferase, EC 2.1.1.6
   2-hydroxyestrone + SAM <-> 2-methoxyestrone + H+ + SAH  (endoplasmic reticulum)
   Genes: COMT or LRRC51
   Evidence: PMID 11559542, 9380738, 11559542, 9380738, 9380738, 11559542, 11559542, 9380738

44. peroxidase (2-hydroxyestrone), EC 1.11.1.7, 1.11.1.8, 1.11.2.2
   2-hydroxyestrone + H+ + H2O2 <-> estrone-2,3-semiquinone + 2 H2O  (endoplasmic reticulum)
   Genes: MPO or TPO or PRDX6 or EPX or LPO

45. glutathione transferase (2-hydroxyestrone-1-S-glutathione), EC 2.5.1.18
   2-hydroxyestrone-1-S-glutathione <-> estrone-2,3-quinone + GSH  (mitochondria)
   Genes: MGST1 or GSTO2 or GSTP1 or MGST2 or GSTZ1 or GSTT2B or GSTM1 or GSTM5 or GSTM3 or MGST3 or GSTO1 or HPGDS or GSTM4 or GSTA4 or GSTA3 or GSTA5 or GSTK1 or GSTM2 or GSTA1 or GSTA2
   Evidence: PMID 9380738, 12119004, 12119004, 12119004, 12119004, 9380738, 9380738, 9380738

46. glutathione transferase (2-hydroxyestrone-4-S-glutathione), EC 2.5.1.18
   2-hydroxyestrone-4-S-glutathione <-> estrone-2,3-quinone + GSH  (mitochondria)
   Genes: MGST1 or GSTO2 or GSTP1 or MGST2 or GSTZ1 or GSTT2B or GSTM1 or GSTM5 or GSTM3 or MGST3 or GSTO1 or HPGDS or GSTM4 or GSTA4 or GSTA3 or GSTA5 or GSTK1 or GSTM2 or GSTA1 or GSTA2
   Evidence: PMID 9380738

47. glutathione transferase (4-hydroxyestrone-2-S-glutathione), EC 2.5.1.18
   4-hydroxyestrone-2-S-glutathione <-> estrone-3,4-quinone + GSH  (mitochondria)
   Genes: MGST1 or GSTO2 or GSTP1 or MGST2 or GSTZ1 or GSTT2B or GSTM1 or GSTM5 or GSTM3 or MGST3 or GSTO1 or HPGDS or GSTM4 or GSTA4 or GSTA3 or GSTA5 or GSTK1 or GSTM2 or GSTA1 or GSTA2
   Evidence: PMID 9380738, 12119004, 12119004, 12119004, 9380738, 12119004, 9380738, 9380738

48. glutathione transferase (17beta-estradiol-3,4-quinone), EC 2.5.1.18
   17beta-estradiol-3,4-quinone + GSH <-> 4-hydroxy-17beta-estradiol-2-S-glutathione  (mitochondria)
   Genes: MGST1 or GSTO2 or GSTP1 or MGST2 or GSTZ1 or GSTT2B or GSTM1 or GSTM5 or GSTM3 or MGST3 or GSTO1 or HPGDS or GSTM4 or GSTA4 or GSTA3 or GSTA5 or GSTK1 or GSTM2 or GSTA1 or GSTA2
   Evidence: PMID 12119004, 9380738, 9380738, 12119004, 9380738, 12119004, 9380738, 12119004

49. glutathione transferase (17beta-estradiol-2,3-quinone), EC 2.5.1.18
   17beta-estradiol-2,3-quinone + GSH <-> 2-hydroxy-17beta-estradiol-4-S-glutathione  (mitochondria)
   Genes: MGST1 or GSTO2 or GSTP1 or MGST2 or GSTZ1 or GSTT2B or GSTM1 or GSTM5 or GSTM3 or MGST3 or GSTO1 or HPGDS or GSTM4 or GSTA4 or GSTA3 or GSTA5 or GSTK1 or GSTM2 or GSTA1 or GSTA2
   Evidence: PMID 9705753

50. glutathione transferase (17beta-estradiol-2,3-quinone), EC 2.5.1.18
   17beta-estradiol-2,3-quinone + GSH <-> 2-hydroxy-17beta-estradiol-1-S-glutathione  (mitochondria)
   Genes: MGST1 or GSTO2 or GSTP1 or MGST2 or GSTZ1 or GSTT2B or GSTM1 or GSTM5 or GSTM3 or MGST3 or GSTO1 or HPGDS or GSTM4 or GSTA4 or GSTA3 or GSTA5 or GSTK1 or GSTM2 or GSTA1 or GSTA2
   Evidence: PMID 9380738

51. glutathione transferase (2-hydroxyestrone-1-S-glutathione), EC 2.5.1.18
   2-hydroxyestrone-1-S-glutathione <-> estrone-2,3-quinone + GSH  (endoplasmic reticulum)
   Genes: MGST1 or GSTO2 or GSTP1 or MGST2 or GSTZ1 or GSTT2B or GSTM1 or GSTM5 or GSTM3 or MGST3 or GSTO1 or HPGDS or GSTM4 or GSTA4 or GSTA3 or GSTA5 or GSTK1 or GSTM2 or GSTA1 or GSTA2
   Evidence: PMID 9380738, 12119004, 12119004, 12119004, 12119004, 9380738, 9380738, 9380738

52. glutathione transferase (2-hydroxyestrone-4-S-glutathione), EC 2.5.1.18
   2-hydroxyestrone-4-S-glutathione <-> estrone-2,3-quinone + GSH  (endoplasmic reticulum)
   Genes: MGST1 or GSTO2 or GSTP1 or MGST2 or GSTZ1 or GSTT2B or GSTM1 or GSTM5 or GSTM3 or MGST3 or GSTO1 or HPGDS or GSTM4 or GSTA4 or GSTA3 or GSTA5 or GSTK1 or GSTM2 or GSTA1 or GSTA2
   Evidence: PMID 9380738

53. glutathione transferase (4-hydroxyestrone-2-S-glutathione), EC 2.5.1.18
   4-hydroxyestrone-2-S-glutathione <-> estrone-3,4-quinone + GSH  (endoplasmic reticulum)
   Genes: MGST1 or GSTO2 or GSTP1 or MGST2 or GSTZ1 or GSTT2B or GSTM1 or GSTM5 or GSTM3 or MGST3 or GSTO1 or HPGDS or GSTM4 or GSTA4 or GSTA3 or GSTA5 or GSTK1 or GSTM2 or GSTA1 or GSTA2
   Evidence: PMID 9380738, 12119004, 12119004, 12119004, 9380738, 12119004, 9380738, 9380738

54. glutathione transferase (17beta-estradiol-3,4-quinone), EC 2.5.1.18
   17beta-estradiol-3,4-quinone + GSH <-> 4-hydroxy-17beta-estradiol-2-S-glutathione  (endoplasmic reticulum)
   Genes: MGST1 or GSTO2 or GSTP1 or MGST2 or GSTZ1 or GSTT2B or GSTM1 or GSTM5 or GSTM3 or MGST3 or GSTO1 or HPGDS or GSTM4 or GSTA4 or GSTA3 or GSTA5 or GSTK1 or GSTM2 or GSTA1 or GSTA2
   Evidence: PMID 12119004, 9380738, 9380738, 12119004, 9380738, 12119004, 9380738, 12119004

55. glutathione transferase (17beta-estradiol-2,3-quinone), EC 2.5.1.18
   17beta-estradiol-2,3-quinone + GSH <-> 2-hydroxy-17beta-estradiol-4-S-glutathione  (endoplasmic reticulum)
   Genes: MGST1 or GSTO2 or GSTP1 or MGST2 or GSTZ1 or GSTT2B or GSTM1 or GSTM5 or GSTM3 or MGST3 or GSTO1 or HPGDS or GSTM4 or GSTA4 or GSTA3 or GSTA5 or GSTK1 or GSTM2 or GSTA1 or GSTA2
   Evidence: PMID 9705753

56. glutathione transferase (17beta-estradiol-2,3-quinone), EC 2.5.1.18
   17beta-estradiol-2,3-quinone + GSH <-> 2-hydroxy-17beta-estradiol-1-S-glutathione  (endoplasmic reticulum)
   Genes: MGST1 or GSTO2 or GSTP1 or MGST2 or GSTZ1 or GSTT2B or GSTM1 or GSTM5 or GSTM3 or MGST3 or GSTO1 or HPGDS or GSTM4 or GSTA4 or GSTA3 or GSTA5 or GSTK1 or GSTM2 or GSTA1 or GSTA2
   Evidence: PMID 9380738

57. glutathione transferase (2-hydroxyestrone-1-S-glutathione), EC 2.5.1.18
   2-hydroxyestrone-1-S-glutathione <-> estrone-2,3-quinone + GSH  (peroxisome)
   Genes: MGST1 or GSTO2 or GSTP1 or MGST2 or GSTZ1 or GSTT2B or GSTM1 or GSTM5 or GSTM3 or MGST3 or GSTO1 or HPGDS or GSTM4 or GSTA4 or GSTA3 or GSTA5 or GSTK1 or GSTM2 or GSTA1 or GSTA2
   Evidence: PMID 9380738, 12119004, 12119004, 12119004, 12119004, 9380738, 9380738, 9380738

58. glutathione transferase (2-hydroxyestrone-4-S-glutathione), EC 2.5.1.18
   2-hydroxyestrone-4-S-glutathione <-> estrone-2,3-quinone + GSH  (peroxisome)
   Genes: MGST1 or GSTO2 or GSTP1 or MGST2 or GSTZ1 or GSTT2B or GSTM1 or GSTM5 or GSTM3 or MGST3 or GSTO1 or HPGDS or GSTM4 or GSTA4 or GSTA3 or GSTA5 or GSTK1 or GSTM2 or GSTA1 or GSTA2
   Evidence: PMID 9380738

59. glutathione transferase (4-hydroxyestrone-2-S-glutathione), EC 2.5.1.18
   4-hydroxyestrone-2-S-glutathione <-> estrone-3,4-quinone + GSH  (peroxisome)
   Genes: MGST1 or GSTO2 or GSTP1 or MGST2 or GSTZ1 or GSTT2B or GSTM1 or GSTM5 or GSTM3 or MGST3 or GSTO1 or HPGDS or GSTM4 or GSTA4 or GSTA3 or GSTA5 or GSTK1 or GSTM2 or GSTA1 or GSTA2
   Evidence: PMID 9380738, 12119004, 12119004, 12119004, 9380738, 12119004, 9380738, 9380738

60. glutathione transferase (17beta-estradiol-3,4-quinone), EC 2.5.1.18
   17beta-estradiol-3,4-quinone + GSH <-> 4-hydroxy-17beta-estradiol-2-S-glutathione  (peroxisome)
   Genes: MGST1 or GSTO2 or GSTP1 or MGST2 or GSTZ1 or GSTT2B or GSTM1 or GSTM5 or GSTM3 or MGST3 or GSTO1 or HPGDS or GSTM4 or GSTA4 or GSTA3 or GSTA5 or GSTK1 or GSTM2 or GSTA1 or GSTA2
   Evidence: PMID 12119004, 9380738, 9380738, 12119004, 9380738, 12119004, 9380738, 12119004

61. glutathione transferase (17beta-estradiol-2,3-quinone), EC 2.5.1.18
   17beta-estradiol-2,3-quinone + GSH <-> 2-hydroxy-17beta-estradiol-4-S-glutathione  (peroxisome)
   Genes: MGST1 or GSTO2 or GSTP1 or MGST2 or GSTZ1 or GSTT2B or GSTM1 or GSTM5 or GSTM3 or MGST3 or GSTO1 or HPGDS or GSTM4 or GSTA4 or GSTA3 or GSTA5 or GSTK1 or GSTM2 or GSTA1 or GSTA2
   Evidence: PMID 9705753

62. glutathione transferase (17beta-estradiol-2,3-quinone), EC 2.5.1.18
   17beta-estradiol-2,3-quinone + GSH <-> 2-hydroxy-17beta-estradiol-1-S-glutathione  (peroxisome)
   Genes: MGST1 or GSTO2 or GSTP1 or MGST2 or GSTZ1 or GSTT2B or GSTM1 or GSTM5 or GSTM3 or MGST3 or GSTO1 or HPGDS or GSTM4 or GSTA4 or GSTA3 or GSTA5 or GSTK1 or GSTM2 or GSTA1 or GSTA2
   Evidence: PMID 9380738

63. peroxidase (17beta-estradiol-3,4-semiquinone), EC 1.11.1.7, 1.11.1.8, 1.11.2.2
   17beta-estradiol-3,4-semiquinone + 2 H2O <-> 4-hydroxy-17beta-estradiol + H2O2  (lysosome)
   Genes: MPO or PRDX6 or EPX or LPO

64. 17beta-estradiol-3,4-semiquinone to 17beta-estradiol-3,4-quinone conversion
   17beta-estradiol-3,4-semiquinone + O2 -> 17beta-estradiol-3,4-quinone + O2-  (cytosol)
   Evidence: PMID 9380738, 9380738, 9380738

65. peroxidase (17beta-estradiol-2,3-semiquinone), EC 1.11.1.7, 1.11.1.8, 1.11.2.2
   17beta-estradiol-2,3-semiquinone + 2 H2O <-> 2-hydroxyestradiol-17beta + H+ + H2O2  (lysosome)
   Genes: MPO or TPO or PRDX6 or EPX or LPO

66. 17beta-estradiol-2,3-semiquinone to 17beta-estradiol-2,3-quinone conversion
   17beta-estradiol-2,3-semiquinone + O2 -> 17beta-estradiol-2,3-quinone + H+ + O2-  (cytosol)
   Evidence: PMID 9380738, 9380738, 9380738

Subsystem: Estrogen metabolism